One subsystem of ecoli_k12 (kshitijtandon/fisabio-gapseq-workshop), a genome-scale metabolic model of an organism or community that the file does not name: 5 reactions and 4 genes.

reaction | equation | compartment | EC | gene rule | PMID
GTP 7,8-8,9-dihydrolase (diphosphate-forming) | 3 H2O + GTP -> PPi + 3 H+ + Formate + 2,5-Diamino-6-(5'-phosphoribosylamino)-4-pyrimidineone | cytosol | 3.5.4.25 | NP_415793.1 | -
2,5-Diamino-6-hydroxy-4-(5-phosphoribosylamino)-pyrimidine 2-aminohydrolase | H2O + H+ + 2,5-Diamino-6-(5'-phosphoribosylamino)-4-pyrimidineone -> NH3 + 5-Amino-6--5-phosphoribosylaminouracil | cytosol | 3.5.4.26 | NP_414948.1 | -
5-amino-6-(5-phosphoribitylamino)uracil:NADP+ 1'-oxidoreductase | NADP + 5-Amino-6--5-phosphoribitylaminouracil <-> H+ + NADPH + 5-Amino-6--5-phosphoribosylaminouracil | cytosol | 1.1.1.193 | NP_414948.1 | -
2,5-diamino-6-ribitylamino-4(3H)-pyrimidinone 5'-phosphate deaminase | H2O + H+ + 2,5-diamino-6-ribitylamino-4(3H)-pyrimidinone 5'-phosphate -> NH3 + 5-Amino-6--5-phosphoribitylaminouracil | cytosol | 3.5.4.26 | NP_414948.1 | -
pyrimidine phosphatase | H2O + 5-Amino-6--5-phosphoribitylaminouracil -> Phosphate + 4--1-D-Ribitylamino-5-aminouracil | cytosol | 3.1.3.104 | NP_415343.1 or NP_415365.4 | -

Subsystem: toxoflavin biosynthesis